Fatty Acid Degradation in an organism or community that the file does not name
Subsystem of bc1011 (lanl/metconsin), a genome-scale metabolic model of an organism or community that the file does not name. It holds 10 reactions and 21 genes.
The model file names no subsystems; reactions are grouped by the subsystem or pathway that their identifiers have in BiGG, VMH, KEGG or MetaCyc, so a group may be only a fragment of its pathway.

1. Acetyl-CoA:acetyl-CoA C-acetyltransferase (rxn00178_c0), EC 2.3.1.9
   2 Acetyl-CoA -> CoA + Acetoacetyl-CoA  (cytosol)
   Genes: (KMGCBKHC_01777 and KMGCBKHC_07749 and KMGCBKHC_07746 and KMGCBKHC_03615 and KMGCBKHC_07222 and KMGCBKHC_07762 and KMGCBKHC_01009) or KMGCBKHC_06690

2. (S)-3-Hydroxybutanoyl-CoA hydro-lyase (rxn02167_c0), EC 4.2.1.17, 4.2.1.55, 4.2.1.-
   (S)-3-Hydroxybutyryl-CoA -> H2O + Crotonyl-CoA  (cytosol)
   Genes: KMGCBKHC_03868 and KMGCBKHC_03815 and KMGCBKHC_01317

3. Butanoyl-CoA:oxygen 2-oxidoreductase (rxn00872_c0), EC 1.3.99.3, 1.3.3.6, 1.3.8.1, 1.3.99.2, 1.3.99.-
   Crotonyl-CoA + FADH2 -> FAD + H+ + Butyryl-CoA  (cytosol)
   Genes: KMGCBKHC_01295 and KMGCBKHC_08486 and KMGCBKHC_03821 and KMGCBKHC_02188 and KMGCBKHC_07838 and KMGCBKHC_01366 and KMGCBKHC_02564 and KMGCBKHC_01687 and KMGCBKHC_01900 and KMGCBKHC_03315

4. Octanoyl-CoA:oxygen 2-oxidoreductase (rxn02679_c0), EC 1.3.99.13, 1.3.3.6, 1.3.99.3, 1.3.99.-
   FAD + H+ + Octanoyl-CoA <-> FADH2 + (2E)-Octenoyl-CoA  (cytosol)
   Genes: KMGCBKHC_01295 and KMGCBKHC_03821 and KMGCBKHC_08486 and KMGCBKHC_02188 and KMGCBKHC_07838 and KMGCBKHC_01366 and KMGCBKHC_02564 and KMGCBKHC_01687 and KMGCBKHC_01900 and KMGCBKHC_03315

5. Lauroyl-CoA:(acceptor) 2,3-oxidoreductase (rxn02720_c0), EC 1.3.99.13, 1.3.3.6, 1.3.99.3, 1.3.99.-
   FAD + H+ + Lauroyl-CoA <-> FADH2 + (2E)-Dodecenoyl-CoA  (cytosol)
   Genes: KMGCBKHC_01295 and KMGCBKHC_08486 and KMGCBKHC_03821 and KMGCBKHC_02188 and KMGCBKHC_07838 and KMGCBKHC_01366 and KMGCBKHC_02564 and KMGCBKHC_01687 and KMGCBKHC_01900 and KMGCBKHC_03315

6. Decanoyl-CoA:(acceptor) 2,3-oxidoreductase (rxn03253_c0), EC 1.3.99.13, 1.3.3.6, 1.3.99.3, 1.3.99.-
   FAD + H+ + Decanoyl-CoA <-> FADH2 + (2E)-Decenoyl-CoA  (cytosol)
   Genes: KMGCBKHC_01295 and KMGCBKHC_08486 and KMGCBKHC_03821 and KMGCBKHC_02188 and KMGCBKHC_07838 and KMGCBKHC_01366 and KMGCBKHC_02564 and KMGCBKHC_01687 and KMGCBKHC_01900 and KMGCBKHC_03315

7. Glutaryl-CoA:(acceptor) 2,3-oxidoreductase (decarboxylating) (rxn01802_c0), EC 1.3.99.7
   FAD + H+ + Glutaryl-CoA -> CO2 + Crotonyl-CoA + FADH2  (cytosol)
   Genes: KMGCBKHC_01295 and KMGCBKHC_03821 and KMGCBKHC_02188 and KMGCBKHC_07838 and KMGCBKHC_01366 and KMGCBKHC_01900 and KMGCBKHC_02564 and KMGCBKHC_01687 and KMGCBKHC_08486 and KMGCBKHC_03315

8. Tetradecanoyl-CoA:(acceptor) 2,3-oxidoreductase (rxn02803_c0), EC 1.3.99.13, 1.3.3.6, 1.3.99.3, 1.3.99.-
   FAD + H+ + Myristoyl-CoA <-> FADH2 + (2E)-Tetradecenoyl-CoA  (cytosol)
   Genes: KMGCBKHC_01295 and KMGCBKHC_03821 and KMGCBKHC_08486 and KMGCBKHC_02188 and KMGCBKHC_07838 and KMGCBKHC_01366 and KMGCBKHC_02564 and KMGCBKHC_01687 and KMGCBKHC_01900 and KMGCBKHC_03315

9. Palmitoyl-CoA:oxygen 2-oxidoreductase (rxn00946_c0), EC 1.3.99.3, 1.3.3.6, 1.3.8.9, 1.3.99.13, 1.3.99.-
   FAD + H+ + Palmitoyl-CoA <-> FADH2 + (2E)-Hexadecenoyl-CoA  (cytosol)
   Genes: KMGCBKHC_01295 and KMGCBKHC_03821 and KMGCBKHC_02188 and KMGCBKHC_07838 and KMGCBKHC_01366 and KMGCBKHC_01900 and KMGCBKHC_02564 and KMGCBKHC_01687 and KMGCBKHC_08486 and KMGCBKHC_03315

10. Hexanoyl-CoA:(acceptor) 2,3-oxidoreductase (rxn03251_c0), EC 1.3.99.3, 1.3.3.6, 1.3.8.1, 1.3.99.13, 1.3.99.-
   FAD + H+ + Hexanoyl-CoA <-> FADH2 + (2E)-Hexenoyl-CoA  (cytosol)
   Genes: KMGCBKHC_01295 and KMGCBKHC_08486 and KMGCBKHC_03821 and KMGCBKHC_02188 and KMGCBKHC_07838 and KMGCBKHC_01366 and KMGCBKHC_02564 and KMGCBKHC_01687 and KMGCBKHC_01900 and KMGCBKHC_03315